Pathway: Aminobenzoate degradation - Pseudomonas putida KT2440
KEGG pathway ppu00627
Organism: Pseudomonas putida KT2440 (Prokaryotes > Bacteria > other Gammaproteobacteria > Pseudomonas)
Projected from a reference pathway through KEGG orthologs, so not all of it need apply to this organism.
Class: Metabolism > Xenobiotics biodegradation and metabolism

## Reactions
4-Hydroxy-3-methoxy-benzaldehyde => Vanillate. 4-Hydroxy-3-methoxy-benzaldehyde + NAD+ + H2O <=> Vanillate + NADH + H+ (R05699, EC 1.2.1.67). Catalysed by vanillin dehydrogenase: vdh (PP_3357).
Vanillate => 3,4-Dihydroxybenzoate. Vanillate + Oxygen + NADH + H+ <=> 3,4-Dihydroxybenzoate + NAD+ + H2O + Formaldehyde (R05274, EC 1.14.13.82). Catalysed by vanillate monooxygenase: vanA (PP_3736); vanillate monooxygenase ferredoxin subunit: vanB (PP_3737).
Links Ferulate and Feruloyl-CoA. Ferulate + CoA + ATP <=> Feruloyl-CoA + Products of ATP breakdown (R05744, EC 6.2.1.34). Catalysed by trans-feruloyl-CoA synthase: fcs (PP_3356).
Phenol => 4-Hydroxybenzoate. 4-Hydroxybenzoate <=> Phenol + CO2 (R01238, EC 4.1.1.61). Catalysed by flavin prenyltransferase: PP_0548.
Crotonoyl-CoA => (S)-3-Hydroxybutanoyl-CoA. (S)-3-Hydroxybutanoyl-CoA <=> Crotonoyl-CoA + H2O (R03026, EC 4.2.1.17). Catalysed by enoyl-CoA hydratase: PP_2217, paaF (PP_3284).
Thiobenzamide => Thiobenzamide S-oxide. Thiobenzamide + Oxygen + NADPH + H+ <=> Thiobenzamide S-oxide + NADP+ + H2O (R07836, EC 1.14.13.-). Catalysed by monooxygenase: ethA (PP_2805).
Thiobenzamide S-oxide => Thiobenzamide S,S-dioxide. Thiobenzamide S-oxide + NADPH + H+ + Oxygen <=> Thiobenzamide S,S-dioxide + NADP+ + H2O (R07837, EC 1.14.13.-). Catalysed by monooxygenase: ethA.
Benzamide => Benzoate. Benzamide + H2O <=> Benzoate + Ammonia (R05590, EC 3.5.1.4). Catalysed by amidase: PP_2932.
Gallate => (1E)-4-Oxobut-1-ene-1,2,4-tricarboxylate. Gallate + Oxygen <=> (1E)-4-Oxobut-1-ene-1,2,4-tricarboxylate (R09565, EC 1.13.11.57). Catalysed by gallate dioxygenase: glllA (PP_2518).
Links 4-Nitrobenzoate and 4-Hydroxylaminobenzoate. 4-Nitrobenzoate + 2 NADPH + 2 H+ <=> 4-Hydroxylaminobenzoate + 2 NADP+ + H2O (R13557, EC 1.7.1.-). Catalysed by 4-nitrobenzoate reductase: PP_3657.

## Other genes on the map
PP_3358: hydroxycinnamoyl-CoA hydratase-lyase [K18383; EC 4.1.2.61]
